# Secondary bile acid biosynthesis - Listeria monocytogenes SLCC2755 (serotype 1/2b)
KEGG pathway lmw00121
Organism: Listeria monocytogenes SLCC2755 (serotype 1/2b) (Prokaryotes > Bacteria > Bacilli > Listeria)
Genes are placed on KEGG's reference pathway by orthology. The organism may not use every step.
Class: Metabolism > Lipid metabolism

The secondary bile acids are derived from the primary bile acids by the enzymatic action of intestinal bacteria through the process of deconjugation and dehydroxylation. The secondary bile acids in humans include deoxycholic acid and lithocholic acid, formed from the 7alpha-dehydroxylation of cholic acid and chenodeoxycholic acid, respectively.

Genes:
  bsh (LMOSLCC2755_2129): bile salt hydrolase [K01442; EC 3.5.1.24]
